Pathway: Metabolic pathways - Panthera tigris altaica (Amur tiger) (part 4 of 14)
KEGG pathway ptg01100
Organism: Panthera tigris altaica (Amur tiger) (Eukaryotes > Animals > Mammals > Carnivora)
Derived from the reference map by orthology, which does not show that the pathway is active here.

[C19-Steroid hormone biosynthesis, pregnenolone => testosterone => dihydrotestosterone (module M00976, complete in this genome)]
4. Androstenedione <=> Testosterone. Testosterone + NAD+ <=> Androstenedione + NADH + H+ (R01836, EC 1.1.1.239, 1.1.1.51). Catalysed by aldo-keto reductase family 1 member C3: 102963188; 17beta-estradiol 17-dehydrogenase / 3alpha(17beta)-hydroxysteroid dehydrogenase (NAD+): HSD17B2 (102958819); 17beta-estradiol 17-dehydrogenase / all-trans-retinol dehydrogenase (NAD+) / 3alpha(17beta)-hydroxysteroid dehydrogenase (NAD+): HSD17B6; 17beta-estradiol 17-dehydrogenase / 3alpha(17beta)-hydroxysteroid dehydrogenase (NAD+) / 3-oxoacyl-[acyl-carrier protein] reductase alpha subunit: HSD17B8 (102968797). Alternatively: Testosterone + NADP+ <=> Androstenedione + NADPH + H+ (R01838, EC 1.1.1.51, 1.1.1.64). Catalysed by aldo-keto reductase family 1 member C3: 102963188; testosterone 17beta-dehydrogenase (NADP+): HSD17B3.
5. Testosterone <=> Dihydrotestosterone. Dihydrotestosterone + NADP+ <=> Testosterone + NADPH + H+ (R02497, EC 1.3.1.22). Catalysed by 3-oxo-5-alpha-steroid 4-dehydrogenase 1: SRD5A1; 3-oxo-5-alpha-steroid 4-dehydrogenase 2: SRD5A2 (102953790); 3-oxo-5-alpha-steroid 4-dehydrogenase 3 / polyprenol reductase: SRD5A3 (102960215).

[C21-Steroid hormone biosynthesis, progesterone => cortisol/cortisone (module M00109, complete in this genome)]
1. Progesterone <=> 17alpha-Hydroxyprogesterone. Progesterone + [Reduced NADPH---hemoprotein reductase] + Oxygen <=> 17alpha-Hydroxyprogesterone + [Oxidized NADPH---hemoprotein reductase] + H2O (R02211, EC 1.14.14.19). Catalysed by steroid 17alpha-monooxygenase / 17alpha-hydroxyprogesterone deacetylase: 102966057.
2. 17alpha-Hydroxyprogesterone <=> 11-Deoxycortisol. 17alpha-Hydroxyprogesterone + [Reduced NADPH---hemoprotein reductase] + Oxygen <=> 11-Deoxycortisol + [Oxidized NADPH---hemoprotein reductase] + H2O (R03326, EC 1.14.14.16). Catalysed by steroid 21-monooxygenase: 102966729.
3. 11-Deoxycortisol <=> Cortisol. 11-Deoxycortisol + 2 Reduced ferredoxin + Oxygen + 2 H+ <=> Cortisol + 2 Oxidized ferredoxin + H2O (R02843, EC 1.14.15.4). Catalysed by steroid 11beta-monooxygenase: 102972244.
4. Cortisol <=> Cortisone. Cortisol + NAD+ <=> Cortisone + NADH + H+ (R02834, EC 1.1.1.-). Catalysed by corticosteroid 11-beta-dehydrogenase isozyme 2: HSD11B2 (102969498). Alternatively: Cortisol + NADP+ <=> Cortisone + NADPH + H+ (R02836, EC 1.1.1.146). Catalysed by corticosteroid 11-beta-dehydrogenase isozyme 1: HSD11B1 (102967279).

[Urea cycle (module M00029, complete in this genome)]
1. Ammonia <=> Carbamoyl phosphate. 2 ATP + Ammonia + CO2 + H2O <=> 2 ADP + Orthophosphate + Carbamoyl phosphate (R00149, EC 6.3.4.16). Catalysed by carbamoyl-phosphate synthase (ammonia): CPS1 (102968283).
2. Carbamoyl phosphate + L-Ornithine <=> L-Citrulline. Carbamoyl phosphate + L-Ornithine <=> Orthophosphate + L-Citrulline (R01398, EC 2.1.3.3). Catalysed by ornithine carbamoyltransferase: OTC (102973028).
3. L-Citrulline + L-Aspartate <=> N-(L-Arginino)succinate. ATP + L-Citrulline + L-Aspartate <=> AMP + Diphosphate + N-(L-Arginino)succinate (R01954, EC 6.3.4.5). Catalysed by argininosuccinate synthase: ASS1 (102948524).
4. N-(L-Arginino)succinate <=> L-Arginine + Fumarate. N-(L-Arginino)succinate <=> Fumarate + L-Arginine (R01086, EC 4.3.2.1). Catalysed by argininosuccinate lyase: ASL (102964224).
5. L-Arginine <=> L-Ornithine + Urea. L-Arginine + H2O <=> L-Ornithine + Urea (R00551, EC 3.5.3.1). Catalysed by arginase: ARG1 (102951843), ARG2 (102959452).

[Guanine ribonucleotide biosynthesis, IMP => GDP,GTP (module M00050, complete in this genome)]
1. IMP <=> Xanthosine 5'-phosphate. IMP + NAD+ + H2O <=> Xanthosine 5'-phosphate + NADH + H+ (R01130, EC 1.1.1.205). Catalysed by IMP dehydrogenase: IMPDH1 (102967384), IMPDH2 (102970926).
2. Xanthosine 5'-phosphate <=> GMP. ATP + Xanthosine 5'-phosphate + Ammonia <=> AMP + Diphosphate + GMP (R01230, EC 6.3.5.2). Catalysed by GMP synthase (glutamine-hydrolysing): GMPS (102954094). Alternatively: ATP + Xanthosine 5'-phosphate + L-Glutamine + H2O <=> AMP + Diphosphate + GMP + L-Glutamate (R01231, EC 6.3.5.2). Catalysed by GMP synthase (glutamine-hydrolysing): GMPS.
3. GMP <=> GDP. ATP + GMP <=> ADP + GDP (R00332, EC 2.7.4.8). Catalysed by guanylate kinase: GUK1 (102949751).
4. GDP <=> GTP. ATP + GDP <=> ADP + GTP (R00330, EC 2.7.4.6). Catalysed by nucleoside-diphosphate kinase: NME6, NME7, NME2, NME4; adenylate/nucleoside-diphosphate kinase: AK9.

[Pyrimidine ribonucleotide biosynthesis, UMP => UDP/UTP,CDP/CTP (module M00052, complete in this genome)]
1. UMP <=> UDP. ATP + UMP <=> ADP + UDP (R00158, EC 2.7.4.14). Catalysed by UMP-CMP kinase: CMPK1 (102951048); UMP-CMP kinase 2, mitochondrial: CMPK2 (102968167).
2. UDP <=> UTP. ATP + UDP <=> ADP + UTP (R00156, EC 2.7.4.6). Catalysed by nucleoside-diphosphate kinase: NME6, NME7, NME2, NME4; adenylate/nucleoside-diphosphate kinase: AK9.
3. UTP <=> CTP. ATP + UTP + Ammonia <=> ADP + Orthophosphate + CTP (R00571, EC 6.3.4.2). Catalysed by CTP synthase: CTPS1 (102958328), CTPS2 (102967535). Alternatively: ATP + UTP + L-Glutamine + H2O <=> ADP + Orthophosphate + CTP + L-Glutamate (R00573, EC 6.3.4.2). Catalysed by CTP synthase: CTPS1, CTPS2.
4. CTP <=> CDP. ATP + CDP <=> ADP + CTP (R00570, EC 2.7.4.6). Catalysed by nucleoside-diphosphate kinase: NME6, NME7, NME2, NME4; adenylate/nucleoside-diphosphate kinase: AK9.

[C1-unit interconversion, eukaryotes (module M00141, complete in this genome)]
1. Tetrahydrofolate <=> 5,10-Methylenetetrahydrofolate. 5,10-Methylenetetrahydrofolate + Glycine + H2O <=> Tetrahydrofolate + L-Serine (R00945, EC 2.1.2.1). Catalysed by glycine hydroxymethyltransferase: SHMT2 (102950765), SHMT1 (102955890).
2. 5,10-Methylenetetrahydrofolate <=> 5,10-Methenyltetrahydrofolate. 5,10-Methylenetetrahydrofolate + NADP+ <=> 5,10-Methenyltetrahydrofolate + NADPH (R01220, EC 1.5.1.5). Catalysed by methylenetetrahydrofolate dehydrogenase (NADP+) / methenyltetrahydrofolate cyclohydrolase / formyltetrahydrofolate synthetase: MTHFD1 (102971656). Alternatively: 5,10-Methylenetetrahydrofolate + NAD+ <=> 5,10-Methenyltetrahydrofolate + NADH (R01218, EC 1.5.1.15). Catalysed by methylenetetrahydrofolate dehydrogenase(NAD+) / 5,10-methenyltetrahydrofolate cyclohydrolase: MTHFD2 (102961104), MTHFD2L (102967232).
3. 5,10-Methenyltetrahydrofolate <=> 10-Formyltetrahydrofolate. 5,10-Methenyltetrahydrofolate + H2O <=> 10-Formyltetrahydrofolate + H+ (R01655, EC 3.5.4.9). Catalysed by methylenetetrahydrofolate dehydrogenase (NADP+) / methenyltetrahydrofolate cyclohydrolase / formyltetrahydrofolate synthetase: MTHFD1; methylenetetrahydrofolate dehydrogenase(NAD+) / 5,10-methenyltetrahydrofolate cyclohydrolase: MTHFD2, MTHFD2L.
4. 10-Formyltetrahydrofolate <=> Tetrahydrofolate. Tetrahydrofolate + Formate + ATP <=> ADP + Orthophosphate + 10-Formyltetrahydrofolate (R00943, EC 6.3.4.3). Catalysed by methylenetetrahydrofolate dehydrogenase (NADP+) / methenyltetrahydrofolate cyclohydrolase / formyltetrahydrofolate synthetase: MTHFD1; monofunctional C1-tetrahydrofolate synthase, mitochondrial: MTHFD1L (102969144).

[Catecholamine biosynthesis, tyrosine => dopamine => noradrenaline => adrenaline (module M00042, complete in this genome)]
1. L-Tyrosine <=> 3,4-Dihydroxy-L-phenylalanine. L-Tyrosine + Oxygen <=> 3,4-Dihydroxy-L-phenylalanine + H2O (R00731, EC 1.14.18.1). Catalysed by tyrosinase: TYR (102957473). Alternatively: Tetrahydrobiopterin + L-Tyrosine + Oxygen <=> 3,4-Dihydroxy-L-phenylalanine + Dihydrobiopterin + H2O (R01815, EC 1.14.16.2). Catalysed by tyrosine 3-monooxygenase: TH (102954972).
2. 3,4-Dihydroxy-L-phenylalanine <=> Dopamine. 3,4-Dihydroxy-L-phenylalanine <=> Dopamine + CO2 (R02080, EC 4.1.1.28). Catalysed by aromatic-L-amino-acid/L-tryptophan decarboxylase: DDC (102955370).
3. Dopamine <=> L-Noradrenaline. Dopamine + 2 Ascorbate + Oxygen <=> L-Noradrenaline + 2 Monodehydroascorbate + H2O (R02535, EC 1.14.17.1). Catalysed by dopamine beta-monooxygenase: DBH (102961078).
4. L-Noradrenaline <=> L-Adrenaline. S-Adenosyl-L-methionine + L-Noradrenaline <=> S-Adenosyl-L-homocysteine + L-Adrenaline (R02533, EC 2.1.1.28). Catalysed by phenylethanolamine N-methyltransferase: PNMT (102961408).

[Pentose phosphate pathway, oxidative phase, glucose-6P => ribulose-5P (module M00006, complete in this genome)]
1. beta-D-Glucose 6-phosphate <=> D-Glucono-1,5-lactone 6-phosphate. beta-D-Glucose 6-phosphate + NADP+ <=> D-Glucono-1,5-lactone 6-phosphate + NADPH + H+ (R02736, EC 1.1.1.363, 1.1.1.49). Catalysed by glucose-6-phosphate 1-dehydrogenase: G6PD (102967382); hexose-6-phosphate dehydrogenase: H6PD (102961280). Alternatively: beta-D-Glucose 6-phosphate + NAD+ <=> D-Glucono-1,5-lactone 6-phosphate + NADH + H+ (R10907, EC 1.1.1.363). Catalysed by glucose-6-phosphate 1-dehydrogenase: G6PD.
2. D-Glucono-1,5-lactone 6-phosphate <=> 6-Phospho-D-gluconate. D-Glucono-1,5-lactone 6-phosphate + H2O <=> 6-Phospho-D-gluconate (R02035, EC 3.1.1.31). Catalysed by hexose-6-phosphate dehydrogenase: H6PD.
3. 6-Phospho-D-gluconate <=> D-Ribulose 5-phosphate. 6-Phospho-D-gluconate + NADP+ <=> D-Ribulose 5-phosphate + CO2 + NADPH + H+ (R01528, EC 1.1.1.44). Catalysed by 6-phosphogluconate dehydrogenase: PGD (102953665). Alternatively: 6-Phospho-D-gluconate + NAD+ <=> D-Ribulose 5-phosphate + CO2 + NADH + H+ (R10221, EC 1.1.1.343). Catalysed by 6-phosphogluconate dehydrogenase: PGD.

[Coenzyme A biosynthesis, pantothenate => CoA (module M00120, complete in this genome)]
1. Pantothenate <=> D-4'-Phosphopantothenate. ATP + Pantothenate <=> ADP + D-4'-Phosphopantothenate (R03018, EC 2.7.1.33). Catalysed by type II pantothenate kinase: PANK2 (102952852), PANK1 (102968260), PANK3 (102970972).
2. D-4'-Phosphopantothenate <=> (R)-4'-Phosphopantothenoyl-L-cysteine. ATP + D-4'-Phosphopantothenate + L-Cysteine <=> AMP + Diphosphate + (R)-4'-Phosphopantothenoyl-L-cysteine (R04230, EC 6.3.2.51). Catalysed by phosphopantothenate---cysteine ligase (ATP): PPCS (102952696).
3. (R)-4'-Phosphopantothenoyl-L-cysteine <=> Pantetheine 4'-phosphate. (R)-4'-Phosphopantothenoyl-L-cysteine <=> Pantetheine 4'-phosphate + CO2 (R03269, EC 4.1.1.36). Catalysed by phosphopantothenoylcysteine decarboxylase: PPCDC (102969070).
4. Pantetheine 4'-phosphate <=> Dephospho-CoA. ATP + Pantetheine 4'-phosphate <=> Diphosphate + Dephospho-CoA (R03035, EC 2.7.7.3). Catalysed by phosphopantetheine adenylyltransferase / dephospho-CoA kinase: COASY (102959694).
5. Dephospho-CoA <=> CoA. ATP + Dephospho-CoA <=> ADP + CoA (R00130, EC 2.7.1.24). Catalysed by phosphopantetheine adenylyltransferase / dephospho-CoA kinase: COASY.

[Sphingosine biosynthesis (module M00099, complete in this genome)]
1. Palmitoyl-CoA <=> 3-Dehydrosphinganine. Palmitoyl-CoA + L-Serine <=> 3-Dehydrosphinganine + CoA + CO2 (R01281, EC 2.3.1.50). Catalysed by serine palmitoyltransferase: SPTLC3 (102956963), SPTLC2 (102957170), SPTLC1 (102960457).
2. 3-Dehydrosphinganine <=> Sphinganine. Sphinganine + NADP+ <=> 3-Dehydrosphinganine + NADPH + H+ (R02978, EC 1.1.1.102). Catalysed by 3-dehydrosphinganine reductase: KDSR (102953190).
3. Sphinganine <=> Dihydroceramide. Acyl-CoA + Sphinganine <=> CoA + Dihydroceramide (R06517, EC 2.3.1.291, 2.3.1.297, 2.3.1.298, 2.3.1.299). Catalysed by sphingoid base N-stearoyltransferase: CERS1 (102961418); sphingoid base N-palmitoyltransferase: CERS6 (102948771), CERS5 (102961799); very-long-chain ceramide synthase: CERS2 (102970444), CERS4 (102972870); very-long-chain ceramide synthase / ultra-long-chain ceramide synthase: CERS3 (102968533).
4. Dihydroceramide <=> N-Acylsphingosine. Dihydroceramide + 2 Ferrocytochrome b5 + Oxygen + 2 H+ <=> N-Acylsphingosine + 2 Ferricytochrome b5 + 2 H2O (R06519, EC 1.14.19.17). Catalysed by sphingolipid 4-desaturase/C4-monooxygenase: DEGS1 (102972723).
5. N-Acylsphingosine <=> Sphingosine. N-Acylsphingosine + H2O <=> Fatty acid + Sphingosine (R01494, EC 3.5.1.23). Catalysed by alkaline ceramidase: ACER1 (102953263), ACER2 (102961847); acid ceramidase: ASAH1 (102969154); neutral ceramidase: ASAH2 (102956747).

[N-glycan precursor trimming (module M00073, complete in this genome)]
1. (Glc)3 (GlcNAc)2 (Man)9 (Asn)1 <=> (Glc)2 (GlcNAc)2 (Man)9 (Asn)1. H2O + G00009 <=> beta-D-Glucose + G00171 (R05979, EC 3.2.1.106). Catalysed by mannosyl-oligosaccharide glucosidase: MOGS (102965884).
2. (Glc)2 (GlcNAc)2 (Man)9 (Asn)1 <=> (Glc)1 (GlcNAc)2 (Man)9 (Asn)1. H2O + G00171 <=> D-Glucose + G00010 (R05980, EC 3.2.1.207). Catalysed by mannosyl-oligosaccharide alpha-1,3-glucosidase: GANAB (102972692).
3. (Glc)1 (GlcNAc)2 (Man)9 (Asn)1 <=> (GlcNAc)2 (Man)9 (Asn)1. H2O + G00010 <=> D-Glucose + G00011 (R05981, EC 3.2.1.207). Catalysed by mannosyl-oligosaccharide alpha-1,3-glucosidase: GANAB.
4. (GlcNAc)2 (Man)9 (Asn)1 <=> (GlcNAc)2 (Man)8 (Asn)1. H2O + G00011 <=> D-Mannose + G10694 (R06722, EC 3.2.1.209). Catalysed by endoplasmic reticulum Man9GlcNAc2 1,2-alpha-mannosidase: MAN1B1 (102948947).
5. (GlcNAc)2 (Man)8 (Asn)1 <=> (GlcNAc)2 (Man)5 (Asn)1. G10694 + 3 H2O <=> G00012 + 3 D-Mannose (R12479, EC 3.2.1.113). Catalysed by mannosyl-oligosaccharide alpha-1,2-mannosidase: MAN1A2 (102953645), MAN1A1 (102953958), MAN1C1 (102956478).

[Keratan sulfate degradation (module M00079, complete in this genome)]
1. Keratan sulfate <=> (Gal)2 (GlcNAc)2 (S)3. Reaction R07805. No gene is listed for this step.
2. (Gal)2 (GlcNAc)2 (S)3 <=> (Gal)2 (GlcNAc)2 (S)2. G01945 + H2O <=> G01977 + Sulfate (R07806, EC 3.1.6.4). Catalysed by N-acetylgalactosamine-6-sulfatase: GALNS (102972741).
3. (Gal)2 (GlcNAc)2 (S)2 <=> (Gal)1 (GlcNAc)2 (S)2. G01977 + H2O <=> G13073 + D-Galactose (R07807, EC 3.2.1.23). Catalysed by beta-galactosidase: GLB1 (102971976).
4. (Gal)1 (GlcNAc)2 (S)2 <=> (Gal)1 (GlcNAc)2 (S)1. G13073 + H2O <=> G13074 + Sulfate (R07808, EC 3.1.6.14). Catalysed by N-acetylglucosamine-6-sulfatase: GNS.
5. (Gal)1 (GlcNAc)2 (S)1 <=> (Gal)1 (GlcNAc)1 (S)1. G13074 + H2O <=> G01391 + N-Acetyl-D-glucosamine (R07809, EC 3.2.1.52). Catalysed by hexosaminidase: HEXB (102964701), HEXA (102967409).
- Alternative to steps 4-5: (Gal)1 (GlcNAc)2 (S)2 <=> (Gal)1 (GlcNAc)1 (S)1. G13073 + H2O <=> G01391 + N-Acetyl-D-glucosamine 6-sulfate (R07810, EC 3.2.1.52). Catalysed by hexosaminidase: HEXB, HEXA.

[Molybdenum cofactor biosynthesis, GTP => molybdenum cofactor (module M00880, complete in this genome)]
1. GTP <=> (8S)-3',8-Cyclo-7,8-dihydroguanosine 5'-triphosphate. GTP + S-Adenosyl-L-methionine + Reduced acceptor <=> (8S)-3',8-Cyclo-7,8-dihydroguanosine 5'-triphosphate + 5'-Deoxyadenosine + L-Methionine + Acceptor (R09394, EC 4.1.99.22). Catalysed by GTP 3',8-cyclase / cyclic pyranopterin monophosphate synthase: MOCS1 (102964144).
2. (8S)-3',8-Cyclo-7,8-dihydroguanosine 5'-triphosphate <=> Precursor Z. (8S)-3',8-Cyclo-7,8-dihydroguanosine 5'-triphosphate + H2O <=> Precursor Z + Diphosphate (R11372, EC 4.6.1.17). Catalysed by GTP 3',8-cyclase / cyclic pyranopterin monophosphate synthase: MOCS1.
3. Precursor Z <=> Molybdopterin. Precursor Z + 2 Thiocarboxy-[sulfur-carrier protein] <=> Molybdopterin + 2 Sulfur-carrier protein (R09395, EC 2.8.1.12). Catalysed by molybdopterin synthase catalytic subunit: MOCS2 (102955204).
4. Molybdopterin <=> Adenylated molybdopterin. ATP + Molybdopterin <=> Diphosphate + Adenylated molybdopterin (R09726, EC 2.7.7.75). Catalysed by gephyrin: GPHN (102963903).
5. Adenylated molybdopterin <=> Molybdoenzyme molybdenum cofactor. Adenylated molybdopterin + Molybdate <=> Molybdoenzyme molybdenum cofactor + AMP + H2O (R09735, EC 2.10.1.1). Catalysed by gephyrin: GPHN.

[Guanine ribonucleotide degradation, GMP => Urate (module M00959, complete in this genome)]
1. GMP <=> Guanosine. GMP + H2O <=> Guanosine + Orthophosphate (R01227, EC 3.1.3.5). Catalysed by 5'-nucleotidase: NT5M, NT5C1B, NT5C, NT5C1A, NT5DC4, NT5C2; 5'-nucleotidase: NT5E.
2. Guanosine <=> Guanine. Guanosine + Orthophosphate <=> Guanine + alpha-D-Ribose 1-phosphate (R02147, EC 2.4.2.1). Catalysed by purine-nucleoside phosphorylase: PNP; purine-nucleoside/S-methyl-5'-thioadenosine phosphorylase / adenosine deaminase: LACC1.
3. Guanine <=> Xanthine. Guanine + H2O <=> Xanthine + Ammonia (R01676, EC 3.5.4.3). Catalysed by guanine deaminase: GDA (102948799).
4. Xanthine <=> Urate. Reaction R02103 (102969928), as in step 7 of module M00958. Alternatively: Reaction R02107 (102969928), as in step 7 of module M00958.

[Thyroid hormone biosynthesis, tyrosine => triiodothyronine/thyroxine (module M00043, complete in this genome)]
1. L-Tyrosine <=> 3-Iodo-L-tyrosine. Hydroiodic acid + 3-Iodo-L-tyrosine <=> Iodine + L-Tyrosine (R03539, EC 1.11.1.8). Catalysed by thyroid peroxidase: TPO (102968585).
2. 3-Iodo-L-tyrosine <=> 3,5-Diiodo-L-tyrosine. Hydroiodic acid + 3,5-Diiodo-L-tyrosine <=> 3-Iodo-L-tyrosine + Iodine (R03973, EC 1.11.1.8). Catalysed by thyroid peroxidase: TPO.
3. 3,5-Diiodo-L-tyrosine <=> Triiodothyronine. 3-Iodo-L-tyrosine + 3,5-Diiodo-L-tyrosine + Hydrogen peroxide <=> Triiodothyronine + Dehydroalanine + 2 H2O (R03953, EC 1.11.1.8). Catalysed by thyroid peroxidase: TPO.
4. From the product of step 2: 3,5-Diiodo-L-tyrosine <=> Thyroxine. 2 3,5-Diiodo-L-tyrosine + Hydrogen peroxide <=> Thyroxine + Dehydroalanine + 2 H2O (R03208, EC 1.11.1.8). Catalysed by thyroid peroxidase: TPO.

[Methionine degradation (module M00035, complete in this genome)]
1. L-Methionine <=> S-Adenosyl-L-methionine. Reaction R00177 (MAT2A, MAT1A, MAT2B), as in step 1 of module M00034.
2. S-Adenosyl-L-methionine <=> S-Adenosyl-L-homocysteine. S-Adenosyl-L-methionine + DNA cytosine <=> S-Adenosyl-L-homocysteine + 5-Methylcytosine in DNA (R04858, EC 2.1.1.37). Catalysed by DNA (cytosine-5)-methyltransferase 1: DNMT1 (102961483); DNA (cytosine-5)-methyltransferase 3: DNMT3A (102951977).
3. S-Adenosyl-L-homocysteine <=> L-Homocysteine. S-Adenosyl-L-homocysteine + H2O <=> Adenosine + L-Homocysteine (R00192, EC 3.13.2.1). Catalysed by adenosylhomocysteinase: AHCY (102963040), AHCYL2 (102968246), AHCYL1 (102972051).
4. L-Serine + L-Homocysteine <=> L-Cystathionine. L-Serine + L-Homocysteine <=> L-Cystathionine + H2O (R01290, EC 4.2.1.22). Catalysed by cystathionine beta-synthase: CBS (102966178).

[Adenine ribonucleotide biosynthesis, IMP => ADP,ATP (module M00049, complete in this genome)]
1. IMP <=> N6-(1,2-Dicarboxyethyl)-AMP. GTP + IMP + L-Aspartate <=> GDP + Orthophosphate + N6-(1,2-Dicarboxyethyl)-AMP (R01135, EC 6.3.4.4). Catalysed by adenylosuccinate synthase: ADSSL1 (102968035), ADSS (102970003).
2. N6-(1,2-Dicarboxyethyl)-AMP <=> AMP. N6-(1,2-Dicarboxyethyl)-AMP <=> Fumarate + AMP (R01083, EC 4.3.2.2). Catalysed by adenylosuccinate lyase: ADSL.
3. AMP => ADP. ATP + AMP <=> 2 ADP (R00127, EC 2.7.4.3). Catalysed by adenylate kinase: AK2 (102948477), AK4 (102953814), AK5 (102959477), AK8 (102964600), AK1 (102965844), 102970088, AK7 (102971365); adenylate kinase: AK6 (102950161); adenylate/nucleoside-diphosphate kinase: AK9. Alternatively: Nucleoside triphosphate + AMP <=> NDP + ADP (R00333, EC 2.7.4.10). Catalysed by nucleoside-triphosphate--adenylate kinase: AK3 (102951330).
4. ADP <=> ATP. ATP + NDP <=> ADP + Nucleoside triphosphate (R00331, EC 2.7.4.6). Catalysed by nucleoside-diphosphate kinase: NME6, NME7, NME2, NME4; adenylate/nucleoside-diphosphate kinase: AK9.

[Inositol phosphate metabolism, PI=> PIP2 => Ins(1,4,5)P3 => Ins(1,3,4,5)P4 (module M00130, complete in this genome)]
1. 1-Phosphatidyl-D-myo-inositol <=> 1-Phosphatidyl-1D-myo-inositol 4-phosphate. ATP + 1-Phosphatidyl-D-myo-inositol <=> ADP + 1-Phosphatidyl-1D-myo-inositol 4-phosphate (R03361, EC 2.7.1.67). Catalysed by phosphatidylinositol 4-kinase A: PI4KA (102957817); phosphatidylinositol 4-kinase type 2: PI4K2A (102952997), PI4K2B (102960193); phosphatidylinositol 4-kinase B: PI4KB (102953430).
2. 1-Phosphatidyl-1D-myo-inositol 4-phosphate <=> 1-Phosphatidyl-D-myo-inositol 4,5-bisphosphate. ATP + 1-Phosphatidyl-1D-myo-inositol 4-phosphate <=> ADP + 1-Phosphatidyl-D-myo-inositol 4,5-bisphosphate (R03469, EC 2.7.1.68). Catalysed by 1-phosphatidylinositol-4-phosphate 5-kinase: PIP5K1A (102952372), PIP5K1C (102958782), PIP5K1B (102966331); phosphatidylinositol-4-phosphate 5-kinase-like protein 1: PIP5KL1 (102953751).
3. 1-Phosphatidyl-D-myo-inositol 4,5-bisphosphate <=> D-myo-Inositol 1,4,5-trisphosphate. 1-Phosphatidyl-D-myo-inositol 4,5-bisphosphate + H2O <=> D-myo-Inositol 1,4,5-trisphosphate + 1,2-Diacyl-sn-glycerol (R03435, EC 3.1.4.11). Catalysed by phosphatidylinositol phospholipase C, gamma-1: PLCG1 (102952137); phosphatidylinositol phospholipase C, delta: PLCD1 (102952633), PLCD4 (102956201), PLCD3 (102963235); phosphatidylinositol phospholipase C, beta: PLCB2 (102959485), PLCB4 (102960646), PLCB1 (102961121), PLCB3 (102961437); phosphatidylinositol phospholipase C, gamma-2: PLCG2 (102963653); phosphatidylinositol phospholipase C, epsilon: PLCE1 (102949488); phosphatidylinositol phospholipase C, zeta: PLCZ1 (102968210); phosphatidylinositol phospholipase C, eta: PLCH2 (102950867), PLCH1 (102955133).
4. D-myo-Inositol 1,4,5-trisphosphate <=> 1D-myo-Inositol 1,3,4,5-tetrakisphosphate. ATP + D-myo-Inositol 1,4,5-trisphosphate <=> ADP + 1D-myo-Inositol 1,3,4,5-tetrakisphosphate (R03433, EC 2.7.1.127). Catalysed by 1D-myo-inositol-triphosphate 3-kinase: ITPKA (102962638), ITPKC (102964061), ITPKB (102971949).

[Inositol phosphate metabolism, Ins(1,3,4,5)P4 => Ins(1,3,4)P3 => myo-inositol (module M00131, complete in this genome)]
1. 1D-myo-Inositol 1,3,4,5-tetrakisphosphate <=> 1D-myo-Inositol 1,3,4-trisphosphate. 1D-myo-Inositol 1,3,4,5-tetrakisphosphate + H2O <=> 1D-myo-Inositol 1,3,4-trisphosphate + Orthophosphate (R03430, EC 3.1.3.56). Catalysed by inositol polyphosphate 5-phosphatase INPP5A: INPP5A (102951654); inositol polyphosphate 5-phosphatase INPP5J/K: INPP5J (102951376), INPP5K (102971559).
2. 1D-myo-Inositol 1,3,4-trisphosphate <=> D-myo-Inositol 3,4-bisphosphate. 1D-myo-Inositol 1,3,4-trisphosphate + H2O <=> D-myo-Inositol 3,4-bisphosphate + Orthophosphate (R03427, EC 3.1.3.57). Catalysed by inositol polyphosphate 1-phosphatase: INPP1 (102951036).
3. D-myo-Inositol 3,4-bisphosphate <=> 1D-myo-Inositol 3-phosphate. D-myo-Inositol 3,4-bisphosphate + H2O <=> 1D-myo-Inositol 3-phosphate + Orthophosphate (R04372, EC 3.1.3.66). Catalysed by inositol polyphosphate-4-phosphatase: INPP4B (102959803), INPP4A (102967296).
4. 1D-myo-Inositol 3-phosphate <=> myo-Inositol. 1D-myo-Inositol 3-phosphate + H2O <=> myo-Inositol + Orthophosphate (R01187, EC 3.1.3.25). Catalysed by myo-inositol-1(or 4)-monophosphatase: IMPA1 (102954773), IMPA2 (102955039).

[Glycosaminoglycan biosynthesis, linkage tetrasaccharide (module M00057, complete in this genome)]
1. [Protein]-L-serine <=> (Xyl)1 (Ser)1. UDP-D-xylose + [Protein]-L-serine <=> UDP + G00154 (R05925, EC 2.4.2.26). Catalysed by protein xylosyltransferase: XYLT2 (102968094), XYLT1 (102968197).
2. (Xyl)1 (Ser)1 <=> (Gal)1 (Xyl)1 (Ser)1. UDP-D-galactose + G00154 <=> UDP + G00155 (R05926, EC 2.4.1.133). Catalysed by xylosylprotein 4-beta-galactosyltransferase: B4GALT7 (102949589).
3. (Gal)1 (Xyl)1 (Ser)1 <=> (Gal)2 (Xyl)1 (Ser)1. UDP-D-galactose + G00155 <=> UDP + G00156 (R05927, EC 2.4.1.134). Catalysed by galactosylxylosylprotein 3-beta-galactosyltransferase: B3GALT6 (102964488).
4. (Gal)2 (Xyl)1 (Ser)1 <=> (Gal)2 (GlcA)1 (Xyl)1 (Ser)1. UDP-D-glucuronate + G00156 <=> UDP + G00157 (R05928, EC 2.4.1.135). Catalysed by galactosylgalactosylxylosylprotein 3-beta-glucuronosyltransferase 3: B3GAT3 (102948861).

[Melatonin biosynthesis, animals, tryptophan => serotonin => melatonin (module M00037, complete in this genome)]
1. L-Tryptophan <=> 5-Hydroxy-L-tryptophan. Tetrahydrobiopterin + L-Tryptophan + Oxygen <=> 5-Hydroxy-L-tryptophan + Dihydrobiopterin + H2O (R01814, EC 1.14.16.4). Catalysed by tryptophan 5-monooxygenase: TPH2 (102948910), TPH1 (102969936).
2. 5-Hydroxy-L-tryptophan <=> Serotonin. 5-Hydroxy-L-tryptophan <=> Serotonin + CO2 (R02701, EC 4.1.1.28). Catalysed by aromatic-L-amino-acid/L-tryptophan decarboxylase: DDC.
3. Serotonin <=> N-Acetylserotonin. Acetyl-CoA + Serotonin <=> CoA + N-Acetylserotonin (R02911, EC 2.3.1.87). Catalysed by arylalkylamine N-acetyltransferase: AANAT (102953543).
4. N-Acetylserotonin <=> Melatonin. S-Adenosyl-L-methionine + N-Acetylserotonin <=> S-Adenosyl-L-homocysteine + Melatonin (R03130, EC 2.1.1.4). Catalysed by acetylserotonin O-methyltransferase: ASMT (102965330).

[Histidine degradation, histidine => N-formiminoglutamate => glutamate (module M00045, complete in this genome)]
1. L-Histidine <=> Urocanate. L-Histidine <=> Urocanate + Ammonia (R01168, EC 4.3.1.3). Catalysed by histidine ammonia-lyase: HAL (102956292).
2. Urocanate <=> 4-Imidazolone-5-propanoate. 4-Imidazolone-5-propanoate <=> Urocanate + H2O (R02914, EC 4.2.1.49). Catalysed by urocanate hydratase: UROC1 (102970307).
3. 4-Imidazolone-5-propanoate <=> N-Formimino-L-glutamate. 4-Imidazolone-5-propanoate + H2O <=> N-Formimino-L-glutamate (R02288, EC 3.5.2.7). Catalysed by imidazolonepropionase: AMDHD1 (102956002).
4. N-Formimino-L-glutamate <=> N-Formyl-L-glutamate. Reaction R02286. No gene is listed for this step.
5. N-Formyl-L-glutamate <=> L-Glutamate. Reaction R00525. No gene is listed for this step.
- Alternative to steps 4-5: N-Formimino-L-glutamate <=> L-Glutamate. 5-Formiminotetrahydrofolate + L-Glutamate <=> Tetrahydrofolate + N-Formimino-L-glutamate (R02287, EC 2.1.2.5). Catalysed by glutamate formiminotransferase / formiminotetrahydrofolate cyclodeaminase: FTCD (102962298).

[Glycine cleavage system (module M00621, complete in this genome)]
1. Glycine + Lipoylprotein <=> [Protein]-S8-aminomethyldihydrolipoyllysine + CO2 (R03425, EC 1.4.4.2). Catalysed by glycine cleavage system P protein (glycine dehydrogenase): GLDC (102960715).
2. [Protein]-S8-aminomethyldihydrolipoyllysine + Tetrahydrofolate <=> Dihydrolipoylprotein + 5,10-Methylenetetrahydrofolate + Ammonia (R04125, EC 2.1.2.10). Catalysed by glycine cleavage system T protein (aminomethyltransferase): AMT (102953327).
3. Dihydrolipoylprotein <=> Lipoylprotein. Dihydrolipoylprotein + NAD+ <=> Lipoylprotein + NADH + H+ (R03815, EC 1.8.1.4). Catalysed by dihydrolipoyl dehydrogenase: DLD.
4. From the substrate of step 2: Glycine + Tetrahydrofolate <=> Ammonia + 5,10-Methylenetetrahydrofolate. Glycine + Tetrahydrofolate + NAD+ <=> 5,10-Methylenetetrahydrofolate + Ammonia + CO2 + NADH + H+ (R01221, EC 1.4.1.27). Catalysed by glycine cleavage system P protein (glycine dehydrogenase): GLDC; dihydrolipoyl dehydrogenase: DLD; glycine cleavage system T protein (aminomethyltransferase): AMT; glycine cleavage system H protein: GCSH (102960524).

[Galactose degradation, Leloir pathway, galactose => alpha-D-glucose-1P (module M00632, complete in this genome)]
1. D-Galactose <=> alpha-D-Galactose (R10619, EC 5.1.3.3). Catalysed by aldose 1-epimerase: GALM (102971497).
2. alpha-D-Galactose <=> alpha-D-Galactose 1-phosphate. ATP + alpha-D-Galactose <=> ADP + alpha-D-Galactose 1-phosphate (R01092, EC 2.7.1.6). Catalysed by galactokinase: GALK1 (102949143).
3. alpha-D-Galactose 1-phosphate + UDP-glucose <=> UDP-alpha-D-galactose + D-Glucose 1-phosphate. UDP-glucose + alpha-D-Galactose 1-phosphate <=> D-Glucose 1-phosphate + UDP-alpha-D-galactose (R00955, EC 2.7.7.12). Catalysed by UDPglucose--hexose-1-phosphate uridylyltransferase: GALT (102963808).
4. UDP-alpha-D-galactose <=> UDP-glucose. UDP-glucose <=> UDP-alpha-D-galactose (R00291, EC 5.1.3.2). Catalysed by UDP-glucose 4-epimerase: GALE (102964914).

[Sulfoglycolipids biosynthesis, ceramide/1-alkyl-2-acylglycerol => sulfatide/seminolipid (module M00067, complete in this genome)]
1. N-Acylsphingosine <=> Galactosylceramide. UDP-alpha-D-galactose + N-Acylsphingosine <=> UDP + Galactosylceramide (R01500, EC 2.4.1.47). Catalysed by ceramide galactosyltransferase: UGT8 (102965984).
2. Galactosylceramide <=> Sulfatide. 3'-Phosphoadenylyl sulfate + Galactosylceramide <=> Adenosine 3',5'-bisphosphate + Sulfatide (R04017, EC 2.8.2.11). Catalysed by galactosylceramide sulfotransferase: GAL3ST1 (102972364).
3. New starting compound: 1-Alkyl-2-acylglycerol <=> Galactosyl-1-alkyl-2-acylglycerol. 1-Alkyl-2-acylglycerol + UDP-alpha-D-galactose <=> Galactosyl-1-alkyl-2-acylglycerol + UDP (R10804, EC 2.4.1.47). Catalysed by ceramide galactosyltransferase: UGT8.
4. Galactosyl-1-alkyl-2-acylglycerol <=> Seminolipid. 3'-Phosphoadenylyl sulfate + Galactosyl-1-alkyl-2-acylglycerol <=> Adenosine 3',5'-bisphosphate + Seminolipid (R10805, EC 2.8.2.11). Catalysed by galactosylceramide sulfotransferase: GAL3ST1.

[Dermatan sulfate degradation (module M00076, complete in this genome)]
1. Dermatan sulfate <=> (GalNAc)2 (GlcA)1 (LIdoA)1 (S)3. Reaction R07820. No gene is listed for this step.
2. (GalNAc)2 (GlcA)1 (LIdoA)1 (S)3 <=> (GalNAc)2 (GlcA)1 (LIdoA)1 (S)2. G13041 + H2O <=> G13042 + Sulfate (R07821, EC 3.1.6.13). Catalysed by iduronate 2-sulfatase: IDS.
3. (GalNAc)2 (GlcA)1 (LIdoA)1 (S)2 <=> (GalNAc)2 (GlcA)1 (S)2. G13042 + H2O <=> G12336 + L-Iduronic acid (R07822, EC 3.2.1.76). Catalysed by L-iduronidase: IDUA.
4. (GalNAc)2 (GlcA)1 (S)2 <=> (GalNAc)2 (GlcA)1 (S)1. G12336 + H2O <=> G13043 + Sulfate (R07823, EC 3.1.6.12). Catalysed by arylsulfatase B: ARSB (102963642).
5. (GalNAc)2 (GlcA)1 (S)1 <=> DWA-2. G13043 + H2O <=> DWA-2 + N-Acetylgalactosamine (R07824, EC 3.2.1.35). Catalysed by hyaluronoglucosaminidase: 102964157, HYAL4 (102964452), SPAM1 (102964738), HYAL1 (102965224), HYAL3 (102966380).

[Fatty acid biosynthesis, initiation (module M00082, complete in this genome)]
1. Acetyl-CoA <=> Malonyl-CoA. ATP + Acetyl-CoA + HCO3- <=> ADP + Orthophosphate + Malonyl-CoA (R00742, EC 6.4.1.2). Catalysed by acetyl-CoA carboxylase / biotin carboxylase 2: ACACB (102963315); acetyl-CoA carboxylase / biotin carboxylase 1: ACACA (102954149).
2. Malonyl-CoA <=> Malonyl-[acyl-carrier protein]. Malonyl-CoA + Acyl-carrier protein <=> CoA + Malonyl-[acyl-carrier protein] (R01626, EC 2.3.1.39, 2.3.1.85). Catalysed by [acyl-carrier-protein] S-malonyltransferase: MCAT (102957199); fatty acid synthase, animal type: FASN.
3. From the substrate of step 1: Acetyl-CoA <=> Acetyl-[acyl-carrier protein]. Acetyl-CoA + Acyl-carrier protein <=> CoA + Acetyl-[acyl-carrier protein] (R01624, EC 2.3.1.85). Catalysed by fatty acid synthase, animal type: FASN.
4. Acetyl-[acyl-carrier protein] + Malonyl-[acyl-carrier protein] <=> Acetoacetyl-[acp]. Reaction R04355 (FASN, OXSM), as in step 1 of module M00083.

[Triacylglycerol biosynthesis (module M00089, complete in this genome)]
1. sn-Glycerol 3-phosphate <=> 1-Acyl-sn-glycerol 3-phosphate. sn-Glycerol 3-phosphate + Acyl-CoA <=> 1-Acyl-sn-glycerol 3-phosphate + CoA (R00851, EC 2.3.1.15). Catalysed by glycerol-3-phosphate O-acyltransferase 1/2: GPAT2 (102963094), GPAM (102964153); glycerol-3-phosphate O-acyltransferase 3/4: GPAT3 (102962099), GPAT4 (102966719).
